A KEGG organism pathway
Organism: Stenotrophomonas sp. LM091 (Prokaryotes > Bacteria > other Gammaproteobacteria > Stenotrophomonas)
Projected from a reference pathway through KEGG orthologs, so not all of it need apply to this organism.

Reactions
  UDP-glucose <=> UDP-glucuronate. UDP-glucose + H2O + 2 NAD+ <=> UDP-glucuronate + 2 NADH + 2 H+ (R00286, EC 1.1.1.22). Catalysed by UDPglucose 6-dehydrogenase: BIZ42_02700, BIZ42_17835.
  D-Xylulose <=> D-Xylulose 5-phosphate. ATP + D-Xylulose <=> ADP + D-Xylulose 5-phosphate (R01639, EC 2.7.1.17). Catalysed by xylulokinase: BIZ42_16840.
  D-Glucose 1-phosphate => UDP-glucose. UTP + D-Glucose 1-phosphate <=> Diphosphate + UDP-glucose (R00289, EC 2.7.7.9). Catalysed by UTP--glucose-1-phosphate uridylyltransferase: BIZ42_17620.
  D-Xylose <=> D-Xylulose (R01432, EC 5.3.1.5). Catalysed by xylose isomerase: BIZ42_16845.
  5-Dehydro-4-deoxy-D-glucuronate <=> (4S)-4,6-Dihydroxy-2,5-dioxohexanoate (R04383, EC 5.3.1.17). Catalysed by 4-deoxy-L-threo-5-hexosulose-uronate ketol-isomerase: BIZ42_09770.
  2-Dehydro-3-deoxy-D-gluconate <=> (4S)-4,6-Dihydroxy-2,5-dioxohexanoate. 2-Dehydro-3-deoxy-D-gluconate + NAD+ <=> (4S)-4,6-Dihydroxy-2,5-dioxohexanoate + NADH + H+ (R01542, EC 1.1.1.127). Catalysed by 2-dehydro-3-deoxy-D-gluconate 5-dehydrogenase: BIZ42_09775.
  D-Ribulose 5-phosphate <=> D-Xylulose 5-phosphate (R01529, EC 5.1.3.1). Catalysed by ribulose-phosphate 3-epimerase: BIZ42_08130.

This pathway is Pentose and glucuronate interconversions - Stenotrophomonas sp. LM091.
KEGG pathway slm00040
Class: Metabolism > Carbohydrate metabolism
